Methane metabolism in Saccharomyces cerevisiae S288C
Subsystem of iFF708 (Sophlechim/Modelagem-in-silico-de-plataformas-microbianas-em-escala-gen-mica), a genome-scale metabolic model of Saccharomyces cerevisiae S288C. It holds 3 reactions and 3 genes.

- formate_CH2O2 + NAD(+)_C21H27N7O14P2 -> NADH_C21H29N7O14P2 + CO2_CO2 in the cytosol. Formate dehydrogenase 2 (EC 1.2.1.2), encoded by FDH2.
- formate_CH2O2 + NAD(+)_C21H27N7O14P2 -> NADH_C21H29N7O14P2 + CO2_CO2 in the cytosol. Formate dehydrogenase 2 (EC 1.2.1.2), encoded by YPL276W.
- formate_CH2O2 + NAD(+)_C21H27N7O14P2 -> NADH_C21H29N7O14P2 + CO2_CO2 in the cytosol. Formate dehydrogenase 1 (EC 1.2.1.2), encoded by FDH1.

Genes: FDH2, YPL276W, FDH1